Fatty acid metabolism - Aureispira anguillae
KEGG pathway aup01212
Organism: Aureispira anguillae (Prokaryotes > Bacteria > Bacteroidota > Aureispira)
Projected from a reference pathway through KEGG orthologs, so not all of it need apply to this organism.
Only part of this genome's gene assignments is listed here.
Class: Pathway map

Fatty acid biosynthesis, elongation (module M00083, complete in this genome):
1. Acetyl-[acyl-carrier protein] + Malonyl-[acyl-carrier protein] => Acetoacetyl-[acp]. Acetyl-[acyl-carrier protein] + Malonyl-[acyl-carrier protein] <=> Acetoacetyl-[acp] + CO2 + Acyl-carrier protein (R04355, EC 2.3.1.179, 2.3.1.41). Catalysed by 3-oxoacyl-[acyl-carrier-protein] synthase I: AsAng_0047390, AsAng_0064140, AsAng_0064190, AsAng_0064220; 3-oxoacyl-[acyl-carrier-protein] synthase II: AsAng_0052370.
2. Acetoacetyl-[acp] => (3R)-3-Hydroxybutanoyl-[acyl-carrier protein]. (3R)-3-Hydroxybutanoyl-[acyl-carrier protein] + NADP+ <=> Acetoacetyl-[acp] + NADPH + H+ (R04533, EC 1.1.1.100). Catalysed by 3-oxoacyl-[acyl-carrier protein] reductase: AsAng_0023020, AsAng_0057540, AsAng_0064130.
3. (3R)-3-Hydroxybutanoyl-[acyl-carrier protein] => But-2-enoyl-[acyl-carrier protein]. (3R)-3-Hydroxybutanoyl-[acyl-carrier protein] <=> But-2-enoyl-[acyl-carrier protein] + H2O (R04428, EC 4.2.1.59). Catalysed by UDP-3-O-[3-hydroxymyristoyl] N-acetylglucosamine deacetylase / 3-hydroxyacyl-[acyl-carrier-protein] dehydratase: AsAng_0032300.
4. But-2-enoyl-[acyl-carrier protein] => Butyryl-[acp]. Butyryl-[acp] + NAD+ <=> But-2-enoyl-[acyl-carrier protein] + NADH + H+ (R04429, EC 1.3.1.9). Catalysed by enoyl-[acyl-carrier protein] reductase I: AsAng_0040540. Alternatively: Butyryl-[acp] + NADP+ <=> But-2-enoyl-[acyl-carrier protein] + NADPH + H+ (R04430, EC 1.3.1.10). Catalysed by enoyl-[acyl-carrier protein] reductase I: AsAng_0040540.
5. Butyryl-[acp] + Malonyl-[acyl-carrier protein] => 3-Oxohexanoyl-[acp]. Butyryl-[acp] + Malonyl-[acyl-carrier protein] <=> 3-Oxohexanoyl-[acp] + CO2 + Acyl-carrier protein (R04952, EC 2.3.1.179, 2.3.1.41). Catalysed by 3-oxoacyl-[acyl-carrier-protein] synthase I: AsAng_0047390, AsAng_0064140, AsAng_0064190, AsAng_0064220; 3-oxoacyl-[acyl-carrier-protein] synthase II: AsAng_0052370.
6. 3-Oxohexanoyl-[acp] => (3R)-3-Hydroxyhexanoyl-[acyl-carrier protein]. (3R)-3-Hydroxyhexanoyl-[acyl-carrier protein] + NADP+ <=> 3-Oxohexanoyl-[acp] + NADPH + H+ (R04953, EC 1.1.1.100). Catalysed by 3-oxoacyl-[acyl-carrier protein] reductase: AsAng_0023020, AsAng_0057540, AsAng_0064130.
7. (3R)-3-Hydroxyhexanoyl-[acyl-carrier protein] => trans-Hex-2-enoyl-[acp]. (3R)-3-Hydroxyhexanoyl-[acyl-carrier protein] <=> trans-Hex-2-enoyl-[acp] + H2O (R04954, EC 4.2.1.59). Catalysed by UDP-3-O-[3-hydroxymyristoyl] N-acetylglucosamine deacetylase / 3-hydroxyacyl-[acyl-carrier-protein] dehydratase: AsAng_0032300.
8. trans-Hex-2-enoyl-[acp] => Hexanoyl-[acp]. Hexanoyl-[acp] + NAD+ <=> trans-Hex-2-enoyl-[acp] + NADH + H+ (R04955, EC 1.3.1.9). Catalysed by enoyl-[acyl-carrier protein] reductase I: AsAng_0040540. Alternatively: Hexanoyl-[acp] + NADP+ <=> trans-Hex-2-enoyl-[acp] + NADPH + H+ (R04956, EC 1.3.1.10). Catalysed by enoyl-[acyl-carrier protein] reductase I: AsAng_0040540.
9. Hexanoyl-[acp] + Malonyl-[acyl-carrier protein] => 3-Oxooctanoyl-[acp]. Hexanoyl-[acp] + Malonyl-[acyl-carrier protein] <=> 3-Oxooctanoyl-[acp] + CO2 + Acyl-carrier protein (R04957, EC 2.3.1.179, 2.3.1.41). Catalysed by 3-oxoacyl-[acyl-carrier-protein] synthase I: AsAng_0047390, AsAng_0064140, AsAng_0064190, AsAng_0064220; 3-oxoacyl-[acyl-carrier-protein] synthase II: AsAng_0052370.
10. 3-Oxooctanoyl-[acp] => (3R)-3-Hydroxyoctanoyl-[acyl-carrier protein]. (3R)-3-Hydroxyoctanoyl-[acyl-carrier protein] + NADP+ <=> 3-Oxooctanoyl-[acp] + NADPH + H+ (R04536, EC 1.1.1.100). Catalysed by 3-oxoacyl-[acyl-carrier protein] reductase: AsAng_0023020, AsAng_0057540, AsAng_0064130.
11. (3R)-3-Hydroxyoctanoyl-[acyl-carrier protein] => trans-Oct-2-enoyl-[acp]. (3R)-3-Hydroxyoctanoyl-[acyl-carrier protein] <=> trans-Oct-2-enoyl-[acp] + H2O (R04537, EC 4.2.1.59). Catalysed by UDP-3-O-[3-hydroxymyristoyl] N-acetylglucosamine deacetylase / 3-hydroxyacyl-[acyl-carrier-protein] dehydratase: AsAng_0032300.
12. trans-Oct-2-enoyl-[acp] => Octanoyl-[acp]. Octanoyl-[acp] + NAD+ <=> trans-Oct-2-enoyl-[acp] + NADH + H+ (R04958, EC 1.3.1.9). Catalysed by enoyl-[acyl-carrier protein] reductase I: AsAng_0040540. Alternatively: Octanoyl-[acp] + NADP+ <=> trans-Oct-2-enoyl-[acp] + NADPH + H+ (R04959, EC 1.3.1.10). Catalysed by enoyl-[acyl-carrier protein] reductase I: AsAng_0040540.
13. Octanoyl-[acp] + Malonyl-[acyl-carrier protein] => 3-Oxodecanoyl-[acp]. Octanoyl-[acp] + Malonyl-[acyl-carrier protein] <=> 3-Oxodecanoyl-[acp] + CO2 + Acyl-carrier protein (R04960, EC 2.3.1.179, 2.3.1.41). Catalysed by 3-oxoacyl-[acyl-carrier-protein] synthase I: AsAng_0047390, AsAng_0064140, AsAng_0064190, AsAng_0064220; 3-oxoacyl-[acyl-carrier-protein] synthase II: AsAng_0052370.
14. 3-Oxodecanoyl-[acp] => (3R)-3-Hydroxydecanoyl-[acyl-carrier protein]. (3R)-3-Hydroxydecanoyl-[acyl-carrier protein] + NADP+ <=> 3-Oxodecanoyl-[acp] + NADPH (R04534, EC 1.1.1.100). Catalysed by 3-oxoacyl-[acyl-carrier protein] reductase: AsAng_0023020, AsAng_0057540, AsAng_0064130.
15. (3R)-3-Hydroxydecanoyl-[acyl-carrier protein] => trans-Dec-2-enoyl-[acp]. (3R)-3-Hydroxydecanoyl-[acyl-carrier protein] <=> trans-Dec-2-enoyl-[acp] + H2O (R04535, EC 4.2.1.59). Catalysed by UDP-3-O-[3-hydroxymyristoyl] N-acetylglucosamine deacetylase / 3-hydroxyacyl-[acyl-carrier-protein] dehydratase: AsAng_0032300.
16. trans-Dec-2-enoyl-[acp] => Decanoyl-[acp]. Decanoyl-[acp] + NAD+ <=> trans-Dec-2-enoyl-[acp] + NADH + H+ (R04961, EC 1.3.1.9). Catalysed by enoyl-[acyl-carrier protein] reductase I: AsAng_0040540. Alternatively: Decanoyl-[acp] + NADP+ <=> trans-Dec-2-enoyl-[acp] + NADPH + H+ (R04962, EC 1.3.1.10). Catalysed by enoyl-[acyl-carrier protein] reductase I: AsAng_0040540.
17. Decanoyl-[acp] + Malonyl-[acyl-carrier protein] => 3-Oxododecanoyl-[acp]. Decanoyl-[acp] + Malonyl-[acyl-carrier protein] <=> 3-Oxododecanoyl-[acp] + CO2 + Acyl-carrier protein (R04963, EC 2.3.1.179, 2.3.1.41). Catalysed by 3-oxoacyl-[acyl-carrier-protein] synthase I: AsAng_0047390, AsAng_0064140, AsAng_0064190, AsAng_0064220; 3-oxoacyl-[acyl-carrier-protein] synthase II: AsAng_0052370.
18. 3-Oxododecanoyl-[acp] => (3R)-3-Hydroxydodecanoyl-[acyl-carrier protein]. (3R)-3-Hydroxydodecanoyl-[acyl-carrier protein] + NADP+ <=> 3-Oxododecanoyl-[acp] + NADPH + H+ (R04964, EC 1.1.1.100). Catalysed by 3-oxoacyl-[acyl-carrier protein] reductase: AsAng_0023020, AsAng_0057540, AsAng_0064130.
19. (3R)-3-Hydroxydodecanoyl-[acyl-carrier protein] => trans-Dodec-2-enoyl-[acp]. (3R)-3-Hydroxydodecanoyl-[acyl-carrier protein] <=> trans-Dodec-2-enoyl-[acp] + H2O (R04965, EC 4.2.1.59). Catalysed by UDP-3-O-[3-hydroxymyristoyl] N-acetylglucosamine deacetylase / 3-hydroxyacyl-[acyl-carrier-protein] dehydratase: AsAng_0032300.
20. trans-Dodec-2-enoyl-[acp] => Dodecanoyl-[acyl-carrier protein]. Dodecanoyl-[acyl-carrier protein] + NAD+ <=> trans-Dodec-2-enoyl-[acp] + NADH + H+ (R04724, EC 1.3.1.9). Catalysed by enoyl-[acyl-carrier protein] reductase I: AsAng_0040540. Alternatively: Dodecanoyl-[acyl-carrier protein] + NADP+ <=> trans-Dodec-2-enoyl-[acp] + NADPH + H+ (R04725, EC 1.3.1.10). Catalysed by enoyl-[acyl-carrier protein] reductase I: AsAng_0040540.
21. Dodecanoyl-[acyl-carrier protein] + Malonyl-[acyl-carrier protein] => 3-Oxotetradecanoyl-[acp]. Dodecanoyl-[acyl-carrier protein] + Malonyl-[acyl-carrier protein] <=> 3-Oxotetradecanoyl-[acp] + CO2 + Acyl-carrier protein (R04726, EC 2.3.1.179, 2.3.1.41). Catalysed by 3-oxoacyl-[acyl-carrier-protein] synthase I: AsAng_0047390, AsAng_0064140, AsAng_0064190, AsAng_0064220; 3-oxoacyl-[acyl-carrier-protein] synthase II: AsAng_0052370.
22. 3-Oxotetradecanoyl-[acp] => (3R)-3-Hydroxytetradecanoyl-[acyl-carrier protein]. (3R)-3-Hydroxytetradecanoyl-[acyl-carrier protein] + NADP+ <=> 3-Oxotetradecanoyl-[acp] + NADPH + H+ (R04566, EC 1.1.1.100). Catalysed by 3-oxoacyl-[acyl-carrier protein] reductase: AsAng_0023020, AsAng_0057540, AsAng_0064130.
23. (3R)-3-Hydroxytetradecanoyl-[acyl-carrier protein] => trans-Tetradec-2-enoyl-[acp]. (3R)-3-Hydroxytetradecanoyl-[acyl-carrier protein] <=> trans-Tetradec-2-enoyl-[acp] + H2O (R04568, EC 4.2.1.59). Catalysed by UDP-3-O-[3-hydroxymyristoyl] N-acetylglucosamine deacetylase / 3-hydroxyacyl-[acyl-carrier-protein] dehydratase: AsAng_0032300.
24. trans-Tetradec-2-enoyl-[acp] => Tetradecanoyl-[acp]. Tetradecanoyl-[acp] + NAD+ <=> trans-Tetradec-2-enoyl-[acp] + NADH + H+ (R04966, EC 1.3.1.9). Catalysed by enoyl-[acyl-carrier protein] reductase I: AsAng_0040540. Alternatively: Tetradecanoyl-[acp] + NADP+ <=> trans-Tetradec-2-enoyl-[acp] + NADPH + H+ (R04967, EC 1.3.1.10). Catalysed by enoyl-[acyl-carrier protein] reductase I: AsAng_0040540.
25. Tetradecanoyl-[acp] + Malonyl-[acyl-carrier protein] => 3-Oxohexadecanoyl-[acp]. Tetradecanoyl-[acp] + Malonyl-[acyl-carrier protein] <=> 3-Oxohexadecanoyl-[acp] + CO2 + Acyl-carrier protein (R04968, EC 2.3.1.179, 2.3.1.41). Catalysed by 3-oxoacyl-[acyl-carrier-protein] synthase I: AsAng_0047390, AsAng_0064140, AsAng_0064190, AsAng_0064220; 3-oxoacyl-[acyl-carrier-protein] synthase II: AsAng_0052370.
26. 3-Oxohexadecanoyl-[acp] => (3R)-3-Hydroxypalmitoyl-[acyl-carrier protein]. (3R)-3-Hydroxypalmitoyl-[acyl-carrier protein] + NADP+ <=> 3-Oxohexadecanoyl-[acp] + NADPH + H+ (R04543, EC 1.1.1.100). Catalysed by 3-oxoacyl-[acyl-carrier protein] reductase: AsAng_0023020, AsAng_0057540, AsAng_0064130.
27. (3R)-3-Hydroxypalmitoyl-[acyl-carrier protein] => trans-Hexadec-2-enoyl-[acp]. (3R)-3-Hydroxypalmitoyl-[acyl-carrier protein] <=> trans-Hexadec-2-enoyl-[acp] + H2O (R04544, EC 4.2.1.59). Catalysed by UDP-3-O-[3-hydroxymyristoyl] N-acetylglucosamine deacetylase / 3-hydroxyacyl-[acyl-carrier-protein] dehydratase: AsAng_0032300.
28. trans-Hexadec-2-enoyl-[acp] => Hexadecanoyl-[acp]. Hexadecanoyl-[acp] + NAD+ <=> trans-Hexadec-2-enoyl-[acp] + NADH + H+ (R04969, EC 1.3.1.9). Catalysed by enoyl-[acyl-carrier protein] reductase I: AsAng_0040540. Alternatively: Hexadecanoyl-[acp] + NADP+ <=> trans-Hexadec-2-enoyl-[acp] + NADPH + H+ (R04970, EC 1.3.1.10). Catalysed by enoyl-[acyl-carrier protein] reductase I: AsAng_0040540.

beta-Oxidation (module M00087, complete in this genome):
1. Palmitoyl-CoA => trans-Hexadec-2-enoyl-CoA. Palmitoyl-CoA + FAD <=> trans-Hexadec-2-enoyl-CoA + FADH2 (R01279, EC 1.3.3.6). Catalysed by acyl-CoA oxidase: AsAng_0011030.
2. trans-Hexadec-2-enoyl-CoA <=> (S)-3-Hydroxyhexadecanoyl-CoA. (S)-3-Hydroxyhexadecanoyl-CoA <=> trans-Hexadec-2-enoyl-CoA + H2O (R04738, EC 4.2.1.17). Catalysed by 3-hydroxyacyl-CoA dehydrogenase / enoyl-CoA hydratase / 3-hydroxybutyryl-CoA epimerase: AsAng_0025250.
3. (S)-3-Hydroxyhexadecanoyl-CoA <=> 3-Oxopalmitoyl-CoA. (S)-3-Hydroxyhexadecanoyl-CoA + NAD+ <=> 3-Oxopalmitoyl-CoA + NADH + H+ (R04737, EC 1.1.1.35). Catalysed by 3-hydroxyacyl-CoA dehydrogenase / enoyl-CoA hydratase / 3-hydroxybutyryl-CoA epimerase: AsAng_0025250; 3-hydroxyacyl-CoA dehydrogenase: AsAng_0007000.
4. 3-Oxopalmitoyl-CoA <=> Tetradecanoyl-CoA + Acetyl-CoA. Tetradecanoyl-CoA + Acetyl-CoA <=> CoA + 3-Oxopalmitoyl-CoA (R03991, EC 2.3.1.16). Catalysed by acetyl-CoA acyltransferase: AsAng_0007020.
5. Tetradecanoyl-CoA => trans-Tetradec-2-enoyl-CoA. Tetradecanoyl-CoA + FAD <=> trans-Tetradec-2-enoyl-CoA + FADH2 (R03990, EC 1.3.3.6). Catalysed by acyl-CoA oxidase: AsAng_0011030.
6. trans-Tetradec-2-enoyl-CoA <=> (S)-3-Hydroxytetradecanoyl-CoA. (S)-3-Hydroxytetradecanoyl-CoA <=> trans-Tetradec-2-enoyl-CoA + H2O (R04740, EC 4.2.1.17). Catalysed by 3-hydroxyacyl-CoA dehydrogenase / enoyl-CoA hydratase / 3-hydroxybutyryl-CoA epimerase: AsAng_0025250.
7. (S)-3-Hydroxytetradecanoyl-CoA <=> 3-Oxotetradecanoyl-CoA. (S)-3-Hydroxytetradecanoyl-CoA + NAD+ <=> 3-Oxotetradecanoyl-CoA + NADH (R04739, EC 1.1.1.35). Catalysed by 3-hydroxyacyl-CoA dehydrogenase / enoyl-CoA hydratase / 3-hydroxybutyryl-CoA epimerase: AsAng_0025250; 3-hydroxyacyl-CoA dehydrogenase: AsAng_0007000.
8. 3-Oxotetradecanoyl-CoA <=> Lauroyl-CoA + Acetyl-CoA. Lauroyl-CoA + Acetyl-CoA <=> CoA + 3-Oxotetradecanoyl-CoA (R03858, EC 2.3.1.16). Catalysed by acetyl-CoA acyltransferase: AsAng_0007020.
9. Lauroyl-CoA => 2-trans-Dodecenoyl-CoA. Lauroyl-CoA + FAD <=> 2-trans-Dodecenoyl-CoA + FADH2 (R03857, EC 1.3.3.6). Catalysed by acyl-CoA oxidase: AsAng_0011030.
10. 2-trans-Dodecenoyl-CoA <=> (S)-3-Hydroxydodecanoyl-CoA. (S)-3-Hydroxydodecanoyl-CoA <=> 2-trans-Dodecenoyl-CoA + H2O (R04170, EC 4.2.1.17). Catalysed by 3-hydroxyacyl-CoA dehydrogenase / enoyl-CoA hydratase / 3-hydroxybutyryl-CoA epimerase: AsAng_0025250.
11. (S)-3-Hydroxydodecanoyl-CoA <=> 3-Oxododecanoyl-CoA. (S)-3-Hydroxydodecanoyl-CoA + NAD+ <=> 3-Oxododecanoyl-CoA + NADH + H+ (R04741, EC 1.1.1.35). Catalysed by 3-hydroxyacyl-CoA dehydrogenase / enoyl-CoA hydratase / 3-hydroxybutyryl-CoA epimerase: AsAng_0025250; 3-hydroxyacyl-CoA dehydrogenase: AsAng_0007000.
12. 3-Oxododecanoyl-CoA <=> Decanoyl-CoA + Acetyl-CoA. Decanoyl-CoA + Acetyl-CoA <=> CoA + 3-Oxododecanoyl-CoA (R04742, EC 2.3.1.16). Catalysed by acetyl-CoA acyltransferase: AsAng_0007020.
13. Decanoyl-CoA => trans-Dec-2-enoyl-CoA. Decanoyl-CoA + FAD <=> trans-Dec-2-enoyl-CoA + FADH2 (R04754, EC 1.3.3.6). Catalysed by acyl-CoA oxidase: AsAng_0011030.
14. trans-Dec-2-enoyl-CoA <=> (S)-Hydroxydecanoyl-CoA. (S)-Hydroxydecanoyl-CoA <=> trans-Dec-2-enoyl-CoA + H2O (R04744, EC 4.2.1.17). Catalysed by 3-hydroxyacyl-CoA dehydrogenase / enoyl-CoA hydratase / 3-hydroxybutyryl-CoA epimerase: AsAng_0025250.
15. (S)-Hydroxydecanoyl-CoA <=> 3-Oxodecanoyl-CoA. (S)-Hydroxydecanoyl-CoA + NAD+ <=> 3-Oxodecanoyl-CoA + NADH + H+ (R04743, EC 1.1.1.35). Catalysed by 3-hydroxyacyl-CoA dehydrogenase: AsAng_0007000.
16. 3-Oxodecanoyl-CoA <=> Octanoyl-CoA + Acetyl-CoA. Octanoyl-CoA + Acetyl-CoA <=> CoA + 3-Oxodecanoyl-CoA (R03778, EC 2.3.1.16). Catalysed by acetyl-CoA acyltransferase: AsAng_0007020.
17. Octanoyl-CoA => trans-Oct-2-enoyl-CoA. Octanoyl-CoA + FAD <=> trans-Oct-2-enoyl-CoA + FADH2 (R03777, EC 1.3.3.6). Catalysed by acyl-CoA oxidase: AsAng_0011030.
18. trans-Oct-2-enoyl-CoA <=> (S)-3-Hydroxyoctanoyl-CoA. (S)-3-Hydroxyoctanoyl-CoA <=> trans-Oct-2-enoyl-CoA + H2O (R04746, EC 4.2.1.17). Catalysed by 3-hydroxyacyl-CoA dehydrogenase / enoyl-CoA hydratase / 3-hydroxybutyryl-CoA epimerase: AsAng_0025250.
19. (S)-3-Hydroxyoctanoyl-CoA <=> 3-Oxooctanoyl-CoA. (S)-3-Hydroxyoctanoyl-CoA + NAD+ <=> 3-Oxooctanoyl-CoA + NADH + H+ (R04745, EC 1.1.1.35). Catalysed by 3-hydroxyacyl-CoA dehydrogenase / enoyl-CoA hydratase / 3-hydroxybutyryl-CoA epimerase: AsAng_0025250; 3-hydroxyacyl-CoA dehydrogenase: AsAng_0007000.
20. 3-Oxooctanoyl-CoA <=> Hexanoyl-CoA + Acetyl-CoA. Hexanoyl-CoA + Acetyl-CoA <=> CoA + 3-Oxooctanoyl-CoA (R04747, EC 2.3.1.16). Catalysed by acetyl-CoA acyltransferase: AsAng_0007020.
21. Hexanoyl-CoA => trans-Hex-2-enoyl-CoA. Hexanoyl-CoA + FAD <=> trans-Hex-2-enoyl-CoA + FADH2 (R04751, EC 1.3.3.6). Catalysed by acyl-CoA oxidase: AsAng_0011030.
22. trans-Hex-2-enoyl-CoA <=> (S)-Hydroxyhexanoyl-CoA. (S)-Hydroxyhexanoyl-CoA <=> trans-Hex-2-enoyl-CoA + H2O (R04749, EC 4.2.1.17). Catalysed by 3-hydroxyacyl-CoA dehydrogenase / enoyl-CoA hydratase / 3-hydroxybutyryl-CoA epimerase: AsAng_0025250.
23. (S)-Hydroxyhexanoyl-CoA <=> 3-Oxohexanoyl-CoA. (S)-Hydroxyhexanoyl-CoA + NAD+ <=> 3-Oxohexanoyl-CoA + NADH + H+ (R04748, EC 1.1.1.35). Catalysed by 3-hydroxyacyl-CoA dehydrogenase / enoyl-CoA hydratase / 3-hydroxybutyryl-CoA epimerase: AsAng_0025250; 3-hydroxyacyl-CoA dehydrogenase: AsAng_0007000.
24. 3-Oxohexanoyl-CoA <=> Butanoyl-CoA + Acetyl-CoA. Acetyl-CoA + Butanoyl-CoA <=> CoA + 3-Oxohexanoyl-CoA (R01177, EC 2.3.1.16, 2.3.1.9). Catalysed by acetyl-CoA C-acetyltransferase: AsAng_0010930, AsAng_0025230; acetyl-CoA acyltransferase: AsAng_0007020.
25. Butanoyl-CoA <=> Crotonoyl-CoA. Butanoyl-CoA + FAD <=> FADH2 + Crotonoyl-CoA (R01175, EC 1.3.3.6). Catalysed by acyl-CoA oxidase: AsAng_0011030.
26. Crotonoyl-CoA <=> (S)-3-Hydroxybutanoyl-CoA. (S)-3-Hydroxybutanoyl-CoA <=> Crotonoyl-CoA + H2O (R03026, EC 4.2.1.17). Catalysed by 3-hydroxyacyl-CoA dehydrogenase / enoyl-CoA hydratase / 3-hydroxybutyryl-CoA epimerase: AsAng_0025250.
27. (S)-3-Hydroxybutanoyl-CoA <=> Acetoacetyl-CoA. (S)-3-Hydroxybutanoyl-CoA + NAD+ <=> Acetoacetyl-CoA + NADH + H+ (R01975, EC 1.1.1.35). Catalysed by 3-hydroxyacyl-CoA dehydrogenase / enoyl-CoA hydratase / 3-hydroxybutyryl-CoA epimerase: AsAng_0025250; 3-hydroxyacyl-CoA dehydrogenase: AsAng_0007000.
28. Acetoacetyl-CoA <=> Acetyl-CoA. 2 Acetyl-CoA <=> CoA + Acetoacetyl-CoA (R00238, EC 2.3.1.16, 2.3.1.9). Catalysed by acetyl-CoA C-acetyltransferase: AsAng_0010930, AsAng_0025230; acetyl-CoA acyltransferase: AsAng_0007020.

Fatty acid biosynthesis, initiation (module M00082, partly present):
1. Acetyl-CoA => Malonyl-CoA. ATP + Acetyl-CoA + HCO3- <=> ADP + Orthophosphate + Malonyl-CoA (R00742, EC 6.4.1.2). Catalysed by acetyl-CoA carboxylase, biotin carboxylase subunit: AsAng_0000370; acetyl-CoA carboxylase carboxyl transferase subunit alpha: AsAng_0010210; acetyl-CoA carboxylase carboxyl transferase subunit beta: AsAng_0034240.
2. Malonyl-CoA => Malonyl-[acyl-carrier protein]. Malonyl-CoA + Acyl-carrier protein <=> CoA + Malonyl-[acyl-carrier protein] (R01626, EC 2.3.1.39). Catalysed by [acyl-carrier-protein] S-malonyltransferase: AsAng_0007670.
3. From the substrate of step 1: Acetyl-CoA => Acetyl-[acyl-carrier protein]. Reaction R01624.
4. Acetyl-[acyl-carrier protein] + Malonyl-[acyl-carrier protein] => Acetoacetyl-[acp]. Reaction R04355 (AsAng_0047390, AsAng_0064140, AsAng_0064190, AsAng_0064220, AsAng_0052370), as in step 1 of module M00083.
Alternative to steps 3-4: Acetyl-CoA + Malonyl-[acyl-carrier protein] => Acetoacetyl-[acp]. Acetyl-CoA + Malonyl-[acyl-carrier protein] <=> Acetoacetyl-[acp] + CoA + CO2 (R10707, EC 2.3.1.180). Catalysed by 3-oxoacyl-[acyl-carrier-protein] synthase III: AsAng_0018020, AsAng_0047450, AsAng_0056690.

Further reactions:
(6Z,9Z,12Z,15Z,18Z,21Z)-Tetracosahexaenoyl-CoA => (2E,6Z,9Z,12Z,15Z,18Z,21Z)-Tetracosaheptaenoyl-CoA. (6Z,9Z,12Z,15Z,18Z,21Z)-Tetracosahexaenoyl-CoA + Oxygen <=> (2E,6Z,9Z,12Z,15Z,18Z,21Z)-Tetracosaheptaenoyl-CoA + Hydrogen peroxide (R07934, EC 1.3.3.6). Catalysed by acyl-CoA oxidase: AsAng_0011030.
(6Z,9Z,12Z,15Z,18Z)-Tetracosapentaenoyl-CoA => (2E,6Z,9Z,12Z,15Z,18Z)-Tetracosahexaenoyl-CoA. (6Z,9Z,12Z,15Z,18Z)-Tetracosapentaenoyl-CoA + Oxygen <=> (2E,6Z,9Z,12Z,15Z,18Z)-Tetracosahexaenoyl-CoA + Hydrogen peroxide (R07950, EC 1.3.3.6). Catalysed by acyl-CoA oxidase: AsAng_0011030.
Hexadecanoic acid => Palmitoyl-CoA. ATP + Hexadecanoic acid + CoA <=> AMP + Palmitoyl-CoA + Diphosphate (R01280, EC 6.2.1.3). Catalysed by long-chain-fatty-acid---CoA ligase: AsAng_0024940, AsAng_0057870.
Hexadecanoyl-[acp] => 3-Oxostearoyl-[acp]. Hexadecanoyl-[acp] + Malonyl-[acyl-carrier protein] <=> 3-Oxostearoyl-[acp] + Acyl-carrier protein + CO2 (R07762, EC 2.3.1.179, 2.3.1.41). Catalysed by 3-oxoacyl-[acyl-carrier-protein] synthase I: AsAng_0047390, AsAng_0064140, AsAng_0064190, AsAng_0064220; 3-oxoacyl-[acyl-carrier-protein] synthase II: AsAng_0052370.
3-Oxostearoyl-[acp] => (3R)-3-Hydroxyoctadecanoyl-[acyl-carrier protein]. 3-Oxostearoyl-[acp] + NADPH + H+ <=> (3R)-3-Hydroxyoctadecanoyl-[acyl-carrier protein] + NADP+ (R07763, EC 1.1.1.100). Catalysed by 3-oxoacyl-[acyl-carrier protein] reductase: AsAng_0023020, AsAng_0057540, AsAng_0064130.
(2E)-Octadecenoyl-[acp] => Octadecanoyl-[acyl-carrier protein]. (2E)-Octadecenoyl-[acp] + NADH + H+ <=> Octadecanoyl-[acyl-carrier protein] + NAD+ (R07765, EC 1.3.1.9). Catalysed by enoyl-[acyl-carrier protein] reductase I: AsAng_0040540.
Malonate => Malonyl-CoA. ATP + Malonate + CoA <=> AMP + Diphosphate + Malonyl-CoA (R12300, EC 6.2.1.76, 6.2.1.-). Catalysed by malonyl-CoA/methylmalonyl-CoA synthetase: AsAng_0024590.

Modules complete in this genome:
beta-Oxidation, acyl-CoA synthesis (M00086)
Fatty acid biosynthesis, elongation (M00083)
beta-Oxidation (M00087)

Related pathways:
Citrate cycle (TCA cycle)
